Path2Models BMID000000140935: Valine, leucine and isoleucine biosynthesis
Organism: Oceanobacillus iheyensis (strain DSM 14371 / JCM 11309 / KCTC 3954 / HTE831)
24 reactions and 25 genes.
The model assigns no subsystems; reactions are grouped by the KEGG pathway of their KEGG reaction, so a group may be only a fragment of its pathway. Arrows are two-way because the pipeline did not curate directions.

1. R03898, EC 4.2.1.35
   H2O + citraconate(2-) ⇌ D-erythro-3-methylmalate(2-)  (intracellular)
   Genes: OB2617 or OB2618
   KEGG R03898

2. (2R,3S)-3-methylmalate:NAD+ oxidoreductase, EC 1.1.1.85, 1.1.1.n5
   NADH(2-) + CO(2) + 2-oxobutanoate ⇌ D-erythro-3-methylmalate(2-) + NAD(+)  (intracellular)
   Genes: OB2619
   KEGG R00994

3. L-leucine:NAD+ oxidoreductase (deaminating), EC 1.4.1.9
   H(+) + NADH(2-) + NH4(+) + 4-methyl-2-oxopentanoate ⇌ L-leucine zwitterion + H2O + NAD(+)  (intracellular)
   Genes: OB1869 or OB2628 or MetaCyc_GI2A_1944_MONOMER
   KEGG R01088

4. L-Leucine:2-oxoglutarate aminotransferase, EC 2.6.1.42, 2.6.1.6, 2.6.1.67
   4-methyl-2-oxopentanoate + L-glutamate ⇌ L-leucine zwitterion + 2-oxoglutarate  (intracellular)
   Genes: OB2628 or OB1869 or MetaCyc_GI2A_2714_MONOMER
   KEGG R01090

5. L-Valine:2-oxoglutarate aminotransferase, EC 2.6.1.42, 2.6.1.6
   3-methyl-2-oxobutanoate + L-glutamate ⇌ L-valine zwitterion + 2-oxoglutarate  (intracellular)
   Genes: OB2628 or OB1869 or MetaCyc_GI2A_2714_MONOMER
   KEGG R01214

6. L-Isoleucine:2-oxoglutarate aminotransferase, EC 2.6.1.42, 2.6.1.67
   2-oxoglutarate + L-isoleucine zwitterion ⇌ (S)-3-methyl-2-oxovalerate + L-glutamate  (intracellular)
   Genes: OB2628 or OB1869 or MetaCyc_GI2A_2714_MONOMER
   KEGG R02199

7. (R)-2,3-Dihydroxy-3-methylpentanoate hydro-lyase, EC 4.2.1.9
   H2O + (S)-3-methyl-2-oxovalerate ⇌ (2R,3R)-2,3-dihydroxy-3-methylpentanoate  (intracellular)
   Genes: OB2624 or MetaCyc_GI2A_2710_MONOMER
   KEGG R05070

8. (R)-2,3-Dihydroxy-3-methylpentanoate:NADP+ oxidoreductase (isomerizing), EC 1.1.1.86
   H(+) + (R)-3-hydroxy-3-methyl-2-oxopentanoate + NADPH ⇌ (2R,3R)-2,3-dihydroxy-3-methylpentanoate + NADP(+)  (intracellular)
   Genes: OB2621
   KEGG R05068

9. (R)-2,3-Dihydroxy-3-methylbutanoate:NADP+ oxidoreductase (isomerizing), EC 1.1.1.86
   H(+) + 3-hydroxy-3-methyl-2-oxobutanoate + NADPH ⇌ NADP(+) + 2,3-dihydroxy-3-methylbutanoate  (intracellular)
   Genes: OB2621
   KEGG R04440

10. 2,3-Dihydroxy-3-methylbutanoate hydro-lyase, EC 4.2.1.9
   2,3-dihydroxy-3-methylbutanoate ⇌ H2O + 3-methyl-2-oxobutanoate  (intracellular)
   Genes: OB2624 or MetaCyc_GI2A_2710_MONOMER
   KEGG R01209, R04441

11. acetyl-CoA:3-methyl-2-oxobutanoate C-acetyltransferase (thioester-hydrolysing, carboxymethyl-forming), EC 2.3.3.13, 4.1.3.12
   H2O + acetyl-CoA(4-) + 3-methyl-2-oxobutanoate ⇌ H(+) + CoA + (2S)-2-isopropylmalate(2-)  (intracellular)
   Genes: OB2620 or MetaCyc_GI2A_2706_MONOMER
   KEGG R01213

12. 2-Isopropylmalate hydro-lyase, EC 4.2.1.33
   (2S)-2-isopropylmalate(2-) ⇌ 2-isopropylmaleate(2-) + H2O  (intracellular)
   Genes: OB2617 or OB2618 or MetaCyc_GI2A_2703_MONOMER or MetaCyc_GI2A_2704_MONOMER
   KEGG R03968

13. 3-Isopropylmalate hydro-lyase, EC 4.2.1.33
   (2R,3S)-3-isopropylmalate(2-) ⇌ 2-isopropylmaleate(2-) + H2O  (intracellular)
   Genes: OB2617 or OB2618 or MetaCyc_GI2A_2703_MONOMER or MetaCyc_GI2A_2704_MONOMER
   KEGG R04001

14. L-Valine:NAD+ oxidoreductase(deaminating), EC 1.4.1.23, 1.4.1.9
   H(+) + NADH(2-) + NH4(+) + 3-methyl-2-oxobutanoate ⇌ L-valine zwitterion + H2O + NAD(+)  (intracellular)
   Genes: OB1869 or OB2628
   KEGG R01434

15. 3-Isopropylmalate:NAD+ oxidoreductase, EC 1.1.1.85
   H(+) + NADH(2-) + (2S)-2-isopropyl-3-oxosuccinate(2-) ⇌ NAD(+) + (2R,3S)-3-isopropylmalate(2-)  (intracellular)
   Genes: OB2619 or MetaCyc_GI2A_2705_MONOMER
   KEGG R04426

16. L-Isoleucine:NAD+ oxidoreductase(deaminating), EC 1.4.1.9
   H2O + L-isoleucine zwitterion + NAD(+) ⇌ H(+) + NADH(2-) + NH4(+) + (S)-3-methyl-2-oxovalerate  (intracellular)
   Genes: OB1869 or OB2628
   KEGG R02196

17. L-threonine ammonia-lyase (2-oxobutanoate-forming), EC 4.3.1.19
   NH4(+) + 2-oxobutanoate ⇌ L-threonine zwitterion  (intracellular)
   Genes: OB2616 or MetaCyc_GI2A_2702_MONOMER
   KEGG R00996

18. L-Valine:pyruvate aminotransferase, EC 2.6.1.66
   3-methyl-2-oxobutanoate + L-alanine zwitterion ⇌ L-valine zwitterion + pyruvate  (intracellular)
   Genes: OB1869 or OB2628
   KEGG R01215

19. pyruvate:2-oxobutanoate acetaldehydetransferase (decarboxylating), EC 2.2.1.6, 4.1.3.18
   H(+) + 2-oxobutanoate + pyruvate ⇌ (S)-2-hydroxy-2-ethyl-3-oxobutanoate + CO(2)  (intracellular)
   Genes: OB2281 or OB2622 or OB2623 or OB3237 or MetaCyc_GI2A_2360_MONOMER or MetaCyc_GI2A_2708_MONOMER or MetaCyc_GI2A_2709_MONOMER or MetaCyc_GI2A_3326_MONOMER
   KEGG R08648

20. (S)-2-Aceto-2-hydroxybutanoate:NADP+ oxidoreductase (isomerizing), EC 1.1.1.86, 5.4.99.3
   (S)-2-hydroxy-2-ethyl-3-oxobutanoate ⇌ (R)-3-hydroxy-3-methyl-2-oxopentanoate  (intracellular)
   Genes: OB2621
   KEGG R05069

21. pyruvate:pyruvate acetaldehydetransferase (decarboxylating), EC 2.2.1.6, 4.1.3.18
   H(+) + 2 pyruvate ⇌ CO(2) + 2-acetyllactate  (intracellular)
   Genes: OB2281 or OB2622 or OB2623 or OB3237 or MetaCyc_GI2A_2360_MONOMER or MetaCyc_GI2A_2708_MONOMER or MetaCyc_GI2A_2709_MONOMER or MetaCyc_GI2A_3326_MONOMER
   KEGG R00006, R00226

22. 2-Acetolactate methylmutase, EC 1.1.1.86, 5.4.99.3
   3-hydroxy-3-methyl-2-oxobutanoate ⇌ 2-acetyllactate  (intracellular)
   Genes: OB2621
   KEGG R03052, R05071

23. R01652, EC 1.1.1.85
   H(+) + (2S)-2-isopropyl-3-oxosuccinate(2-) ⇌ CO(2) + 4-methyl-2-oxopentanoate  (intracellular)
   Genes: OB2619
   KEGG R01652

24. (R)-2-Methylmalate hydro-lyase, EC 4.2.1.35
   H2O + citraconate(2-) ⇌ D-citramalate(2-)  (intracellular)
   Genes: OB2617 or OB2618
   KEGG R03896

Genes: OB2616, MetaCyc_GI2A_2702_MONOMER, OB1869, OB2628, MetaCyc_GI2A_1944_MONOMER, MetaCyc_GI2A_2714_MONOMER, OB2617, OB2618, OB2619, OB2621, MetaCyc_GI2A_2703_MONOMER, MetaCyc_GI2A_2704_MONOMER, MetaCyc_GI2A_2705_MONOMER, OB2620, MetaCyc_GI2A_2706_MONOMER, OB2624, MetaCyc_GI2A_2710_MONOMER, OB2281, OB2622, OB2623, OB3237, MetaCyc_GI2A_2360_MONOMER, MetaCyc_GI2A_2708_MONOMER, MetaCyc_GI2A_2709_MONOMER, MetaCyc_GI2A_3326_MONOMER